A KEGG organism pathway
Organism: Helicobacter pylori 52 (Prokaryotes > Bacteria > Campylobacterota > Helicobacter)
Derived from the reference map by orthology, which does not show that the pathway is active here.

## Reactions
* L-Aspartate => 4-Phospho-L-aspartate. ATP + L-Aspartate <=> ADP + 4-Phospho-L-aspartate (R00480, EC 2.7.2.4). Catalysed by aspartate kinase: lysC (HPKB_1165).
* Pyruvate + L-Aspartate 4-semialdehyde => (2S,4S)-4-Hydroxy-2,3,4,5-tetrahydrodipicolinate. L-Aspartate 4-semialdehyde + Pyruvate <=> (2S,4S)-4-Hydroxy-2,3,4,5-tetrahydrodipicolinate + H2O (R10147, EC 4.3.3.7). Catalysed by 4-hydroxy-tetrahydrodipicolinate synthase: dapA (HPKB_0438).
* (2S,4S)-4-Hydroxy-2,3,4,5-tetrahydrodipicolinate => 2,3,4,5-Tetrahydrodipicolinate. 2,3,4,5-Tetrahydrodipicolinate + NAD+ + H2O <=> (2S,4S)-4-Hydroxy-2,3,4,5-tetrahydrodipicolinate + NADH + H+ (R04198, EC 1.17.1.8). Catalysed by 4-hydroxy-tetrahydrodipicolinate reductase: HPKB_0830.
* (2S,4S)-4-Hydroxy-2,3,4,5-tetrahydrodipicolinate => 2,3,4,5-Tetrahydrodipicolinate. 2,3,4,5-Tetrahydrodipicolinate + NADP+ + H2O <=> (2S,4S)-4-Hydroxy-2,3,4,5-tetrahydrodipicolinate + NADPH + H+ (R04199, EC 1.17.1.8). Catalysed by 4-hydroxy-tetrahydrodipicolinate reductase: HPKB_0830.

## Other genes on the map
* HPKB_1120: aspartate-semialdehyde dehydrogenase [K00133; EC 1.2.1.11]

This pathway is Monobactam biosynthesis - Helicobacter pylori 52.
KEGG pathway hpz00261
Class: Metabolism > Biosynthesis of other secondary metabolites

Monobactams are beta-lactam antibiotics containing a monocyclic beta-lactam nucleus, which is structurally different from penicillin and cephalosporin core structures with another fused ring. This diagram shows biosynthesis of nocardicin A, a naturally occurring monobactam, via the pentapeptide formed by condensation of L-4-hydroxyphenylglycine (L-pHPG), L-arginine and L-serine. Other naturally occurring monobactams are also shown but the biosynthetic pathway is not yet fully characterized. Sulfazecin and other 3-aminomonobactamic acid derivatives are derived from serine or threonine, and tabtoxinine-beta-lactam is a phytotoxin. Aztreonam, a synthetic monobactam originally isolated as SQ 26,180 from Chromobacterium violaceum, is the first clinically used monobactam.
